Fatty acid metabolism - Bradyrhizobium brasilense CB627
KEGG pathway bbra01212
Organism: Bradyrhizobium brasilense CB627 (Prokaryotes > Bacteria > Alphaproteobacteria > Bradyrhizobium)
Genes are placed on KEGG's reference pathway by orthology. The organism may not use every step.
Class: Pathway map

## Fatty acid biosynthesis, elongation (module M00083, complete in this genome)
1) Acetyl-[acyl-carrier protein] + Malonyl-[acyl-carrier protein] => Acetoacetyl-[acp]. Acetyl-[acyl-carrier protein] + Malonyl-[acyl-carrier protein] <=> Acetoacetyl-[acp] + CO2 + Acyl-carrier protein (R04355, EC 2.3.1.179, 2.3.1.41). Catalysed by 3-oxoacyl-[acyl-carrier-protein] synthase I: fabB (QA636_00270); 3-oxoacyl-[acyl-carrier-protein] synthase II: fabF (QA636_10025), fabF (QA636_25015), QA636_26575, QA636_26580.
2) Acetoacetyl-[acp] => (3R)-3-Hydroxybutanoyl-[acyl-carrier protein]. (3R)-3-Hydroxybutanoyl-[acyl-carrier protein] + NADP+ <=> Acetoacetyl-[acp] + NADPH + H+ (R04533, EC 1.1.1.100). Catalysed by 3-oxoacyl-[acyl-carrier protein] reductase: QA636_06030, fabG (QA636_25025), QA636_26665, QA636_28640, QA636_31880, QA636_32020, QA636_34365, QA636_35250, QA636_38545, QA636_39220, QA636_39225.
3) (3R)-3-Hydroxybutanoyl-[acyl-carrier protein] => But-2-enoyl-[acyl-carrier protein]. (3R)-3-Hydroxybutanoyl-[acyl-carrier protein] <=> But-2-enoyl-[acyl-carrier protein] + H2O (R04428, EC 4.2.1.59). Catalysed by 3-hydroxyacyl-[acyl-carrier protein] dehydratase / trans-2-decenoyl-[acyl-carrier protein] isomerase: fabA (QA636_00275), fabA (QA636_18190); 3-hydroxyacyl-[acyl-carrier-protein] dehydratase: fabZ (QA636_21725), QA636_26570.
4) But-2-enoyl-[acyl-carrier protein] => Butyryl-[acp]. Butyryl-[acp] + NAD+ <=> But-2-enoyl-[acyl-carrier protein] + NADH + H+ (R04429, EC 1.3.1.9). Catalysed by enoyl-[acyl-carrier protein] reductase I: fabI (QA636_15280); enoyl-[acyl-carrier protein] reductase / trans-2-enoyl-CoA reductase (NAD+): QA636_00265. Alternatively: Butyryl-[acp] + NADP+ <=> But-2-enoyl-[acyl-carrier protein] + NADPH + H+ (R04430, EC 1.3.1.10). Catalysed by enoyl-[acyl-carrier protein] reductase I: fabI.
5) Butyryl-[acp] + Malonyl-[acyl-carrier protein] => 3-Oxohexanoyl-[acp]. Butyryl-[acp] + Malonyl-[acyl-carrier protein] <=> 3-Oxohexanoyl-[acp] + CO2 + Acyl-carrier protein (R04952, EC 2.3.1.179, 2.3.1.41). Catalysed by 3-oxoacyl-[acyl-carrier-protein] synthase I: fabB; 3-oxoacyl-[acyl-carrier-protein] synthase II: fabF, QA636_26575, QA636_26580.
6) 3-Oxohexanoyl-[acp] => (3R)-3-Hydroxyhexanoyl-[acyl-carrier protein]. (3R)-3-Hydroxyhexanoyl-[acyl-carrier protein] + NADP+ <=> 3-Oxohexanoyl-[acp] + NADPH + H+ (R04953, EC 1.1.1.100). Catalysed by 3-oxoacyl-[acyl-carrier protein] reductase: QA636_06030, fabG, QA636_26665, QA636_28640, QA636_31880, QA636_32020, QA636_34365, QA636_35250, QA636_38545, QA636_39220, QA636_39225.
7) (3R)-3-Hydroxyhexanoyl-[acyl-carrier protein] => trans-Hex-2-enoyl-[acp]. (3R)-3-Hydroxyhexanoyl-[acyl-carrier protein] <=> trans-Hex-2-enoyl-[acp] + H2O (R04954, EC 4.2.1.59). Catalysed by 3-hydroxyacyl-[acyl-carrier protein] dehydratase / trans-2-decenoyl-[acyl-carrier protein] isomerase: fabA; 3-hydroxyacyl-[acyl-carrier-protein] dehydratase: fabZ, QA636_26570.
8) trans-Hex-2-enoyl-[acp] => Hexanoyl-[acp]. Hexanoyl-[acp] + NAD+ <=> trans-Hex-2-enoyl-[acp] + NADH + H+ (R04955, EC 1.3.1.9). Catalysed by enoyl-[acyl-carrier protein] reductase I: fabI; enoyl-[acyl-carrier protein] reductase / trans-2-enoyl-CoA reductase (NAD+): QA636_00265. Alternatively: Hexanoyl-[acp] + NADP+ <=> trans-Hex-2-enoyl-[acp] + NADPH + H+ (R04956, EC 1.3.1.10). Catalysed by enoyl-[acyl-carrier protein] reductase I: fabI.
9) Hexanoyl-[acp] + Malonyl-[acyl-carrier protein] => 3-Oxooctanoyl-[acp]. Hexanoyl-[acp] + Malonyl-[acyl-carrier protein] <=> 3-Oxooctanoyl-[acp] + CO2 + Acyl-carrier protein (R04957, EC 2.3.1.179, 2.3.1.41). Catalysed by 3-oxoacyl-[acyl-carrier-protein] synthase I: fabB; 3-oxoacyl-[acyl-carrier-protein] synthase II: fabF, QA636_26575, QA636_26580.
10) 3-Oxooctanoyl-[acp] => (3R)-3-Hydroxyoctanoyl-[acyl-carrier protein]. (3R)-3-Hydroxyoctanoyl-[acyl-carrier protein] + NADP+ <=> 3-Oxooctanoyl-[acp] + NADPH + H+ (R04536, EC 1.1.1.100). Catalysed by 3-oxoacyl-[acyl-carrier protein] reductase: QA636_06030, fabG, QA636_26665, QA636_28640, QA636_31880, QA636_32020, QA636_34365, QA636_35250, QA636_38545, QA636_39220, QA636_39225.
11) (3R)-3-Hydroxyoctanoyl-[acyl-carrier protein] => trans-Oct-2-enoyl-[acp]. (3R)-3-Hydroxyoctanoyl-[acyl-carrier protein] <=> trans-Oct-2-enoyl-[acp] + H2O (R04537, EC 4.2.1.59). Catalysed by 3-hydroxyacyl-[acyl-carrier protein] dehydratase / trans-2-decenoyl-[acyl-carrier protein] isomerase: fabA; 3-hydroxyacyl-[acyl-carrier-protein] dehydratase: fabZ, QA636_26570.
12) trans-Oct-2-enoyl-[acp] => Octanoyl-[acp]. Octanoyl-[acp] + NAD+ <=> trans-Oct-2-enoyl-[acp] + NADH + H+ (R04958, EC 1.3.1.9). Catalysed by enoyl-[acyl-carrier protein] reductase I: fabI; enoyl-[acyl-carrier protein] reductase / trans-2-enoyl-CoA reductase (NAD+): QA636_00265. Alternatively: Octanoyl-[acp] + NADP+ <=> trans-Oct-2-enoyl-[acp] + NADPH + H+ (R04959, EC 1.3.1.10). Catalysed by enoyl-[acyl-carrier protein] reductase I: fabI.
13) Octanoyl-[acp] + Malonyl-[acyl-carrier protein] => 3-Oxodecanoyl-[acp]. Octanoyl-[acp] + Malonyl-[acyl-carrier protein] <=> 3-Oxodecanoyl-[acp] + CO2 + Acyl-carrier protein (R04960, EC 2.3.1.179, 2.3.1.41). Catalysed by 3-oxoacyl-[acyl-carrier-protein] synthase I: fabB; 3-oxoacyl-[acyl-carrier-protein] synthase II: fabF, QA636_26575, QA636_26580.
14) 3-Oxodecanoyl-[acp] => (3R)-3-Hydroxydecanoyl-[acyl-carrier protein]. (3R)-3-Hydroxydecanoyl-[acyl-carrier protein] + NADP+ <=> 3-Oxodecanoyl-[acp] + NADPH (R04534, EC 1.1.1.100). Catalysed by 3-oxoacyl-[acyl-carrier protein] reductase: QA636_06030, fabG, QA636_26665, QA636_28640, QA636_31880, QA636_32020, QA636_34365, QA636_35250, QA636_38545, QA636_39220, QA636_39225.
15) (3R)-3-Hydroxydecanoyl-[acyl-carrier protein] => trans-Dec-2-enoyl-[acp]. (3R)-3-Hydroxydecanoyl-[acyl-carrier protein] <=> trans-Dec-2-enoyl-[acp] + H2O (R04535, EC 4.2.1.59). Catalysed by 3-hydroxyacyl-[acyl-carrier protein] dehydratase / trans-2-decenoyl-[acyl-carrier protein] isomerase: fabA; 3-hydroxyacyl-[acyl-carrier-protein] dehydratase: fabZ, QA636_26570.
16) trans-Dec-2-enoyl-[acp] => Decanoyl-[acp]. Decanoyl-[acp] + NAD+ <=> trans-Dec-2-enoyl-[acp] + NADH + H+ (R04961, EC 1.3.1.9). Catalysed by enoyl-[acyl-carrier protein] reductase I: fabI; enoyl-[acyl-carrier protein] reductase / trans-2-enoyl-CoA reductase (NAD+): QA636_00265. Alternatively: Decanoyl-[acp] + NADP+ <=> trans-Dec-2-enoyl-[acp] + NADPH + H+ (R04962, EC 1.3.1.10). Catalysed by enoyl-[acyl-carrier protein] reductase I: fabI.
17) Decanoyl-[acp] + Malonyl-[acyl-carrier protein] => 3-Oxododecanoyl-[acp]. Decanoyl-[acp] + Malonyl-[acyl-carrier protein] <=> 3-Oxododecanoyl-[acp] + CO2 + Acyl-carrier protein (R04963, EC 2.3.1.179, 2.3.1.41). Catalysed by 3-oxoacyl-[acyl-carrier-protein] synthase I: fabB; 3-oxoacyl-[acyl-carrier-protein] synthase II: fabF, QA636_26575, QA636_26580.
18) 3-Oxododecanoyl-[acp] => (3R)-3-Hydroxydodecanoyl-[acyl-carrier protein]. (3R)-3-Hydroxydodecanoyl-[acyl-carrier protein] + NADP+ <=> 3-Oxododecanoyl-[acp] + NADPH + H+ (R04964, EC 1.1.1.100). Catalysed by 3-oxoacyl-[acyl-carrier protein] reductase: QA636_06030, fabG, QA636_26665, QA636_28640, QA636_31880, QA636_32020, QA636_34365, QA636_35250, QA636_38545, QA636_39220, QA636_39225.
19) (3R)-3-Hydroxydodecanoyl-[acyl-carrier protein] => trans-Dodec-2-enoyl-[acp]. (3R)-3-Hydroxydodecanoyl-[acyl-carrier protein] <=> trans-Dodec-2-enoyl-[acp] + H2O (R04965, EC 4.2.1.59). Catalysed by 3-hydroxyacyl-[acyl-carrier protein] dehydratase / trans-2-decenoyl-[acyl-carrier protein] isomerase: fabA; 3-hydroxyacyl-[acyl-carrier-protein] dehydratase: fabZ, QA636_26570.
20) trans-Dodec-2-enoyl-[acp] => Dodecanoyl-[acyl-carrier protein]. Dodecanoyl-[acyl-carrier protein] + NAD+ <=> trans-Dodec-2-enoyl-[acp] + NADH + H+ (R04724, EC 1.3.1.9). Catalysed by enoyl-[acyl-carrier protein] reductase I: fabI; enoyl-[acyl-carrier protein] reductase / trans-2-enoyl-CoA reductase (NAD+): QA636_00265. Alternatively: Dodecanoyl-[acyl-carrier protein] + NADP+ <=> trans-Dodec-2-enoyl-[acp] + NADPH + H+ (R04725, EC 1.3.1.10). Catalysed by enoyl-[acyl-carrier protein] reductase I: fabI.
21) Dodecanoyl-[acyl-carrier protein] + Malonyl-[acyl-carrier protein] => 3-Oxotetradecanoyl-[acp]. Dodecanoyl-[acyl-carrier protein] + Malonyl-[acyl-carrier protein] <=> 3-Oxotetradecanoyl-[acp] + CO2 + Acyl-carrier protein (R04726, EC 2.3.1.179, 2.3.1.41). Catalysed by 3-oxoacyl-[acyl-carrier-protein] synthase I: fabB; 3-oxoacyl-[acyl-carrier-protein] synthase II: fabF, QA636_26575, QA636_26580.
22) 3-Oxotetradecanoyl-[acp] => (3R)-3-Hydroxytetradecanoyl-[acyl-carrier protein]. (3R)-3-Hydroxytetradecanoyl-[acyl-carrier protein] + NADP+ <=> 3-Oxotetradecanoyl-[acp] + NADPH + H+ (R04566, EC 1.1.1.100). Catalysed by 3-oxoacyl-[acyl-carrier protein] reductase: QA636_06030, fabG, QA636_26665, QA636_28640, QA636_31880, QA636_32020, QA636_34365, QA636_35250, QA636_38545, QA636_39220, QA636_39225.
23) (3R)-3-Hydroxytetradecanoyl-[acyl-carrier protein] => trans-Tetradec-2-enoyl-[acp]. (3R)-3-Hydroxytetradecanoyl-[acyl-carrier protein] <=> trans-Tetradec-2-enoyl-[acp] + H2O (R04568, EC 4.2.1.59). Catalysed by 3-hydroxyacyl-[acyl-carrier protein] dehydratase / trans-2-decenoyl-[acyl-carrier protein] isomerase: fabA; 3-hydroxyacyl-[acyl-carrier-protein] dehydratase: fabZ, QA636_26570.
24) trans-Tetradec-2-enoyl-[acp] => Tetradecanoyl-[acp]. Tetradecanoyl-[acp] + NAD+ <=> trans-Tetradec-2-enoyl-[acp] + NADH + H+ (R04966, EC 1.3.1.9). Catalysed by enoyl-[acyl-carrier protein] reductase I: fabI; enoyl-[acyl-carrier protein] reductase / trans-2-enoyl-CoA reductase (NAD+): QA636_00265. Alternatively: Tetradecanoyl-[acp] + NADP+ <=> trans-Tetradec-2-enoyl-[acp] + NADPH + H+ (R04967, EC 1.3.1.10). Catalysed by enoyl-[acyl-carrier protein] reductase I: fabI.
25) Tetradecanoyl-[acp] + Malonyl-[acyl-carrier protein] => 3-Oxohexadecanoyl-[acp]. Tetradecanoyl-[acp] + Malonyl-[acyl-carrier protein] <=> 3-Oxohexadecanoyl-[acp] + CO2 + Acyl-carrier protein (R04968, EC 2.3.1.179, 2.3.1.41). Catalysed by 3-oxoacyl-[acyl-carrier-protein] synthase I: fabB; 3-oxoacyl-[acyl-carrier-protein] synthase II: fabF, QA636_26575, QA636_26580.
26) 3-Oxohexadecanoyl-[acp] => (3R)-3-Hydroxypalmitoyl-[acyl-carrier protein]. (3R)-3-Hydroxypalmitoyl-[acyl-carrier protein] + NADP+ <=> 3-Oxohexadecanoyl-[acp] + NADPH + H+ (R04543, EC 1.1.1.100). Catalysed by 3-oxoacyl-[acyl-carrier protein] reductase: QA636_06030, fabG, QA636_26665, QA636_28640, QA636_31880, QA636_32020, QA636_34365, QA636_35250, QA636_38545, QA636_39220, QA636_39225.
27) (3R)-3-Hydroxypalmitoyl-[acyl-carrier protein] => trans-Hexadec-2-enoyl-[acp]. (3R)-3-Hydroxypalmitoyl-[acyl-carrier protein] <=> trans-Hexadec-2-enoyl-[acp] + H2O (R04544, EC 4.2.1.59). Catalysed by 3-hydroxyacyl-[acyl-carrier protein] dehydratase / trans-2-decenoyl-[acyl-carrier protein] isomerase: fabA; 3-hydroxyacyl-[acyl-carrier-protein] dehydratase: fabZ, QA636_26570.
28) trans-Hexadec-2-enoyl-[acp] => Hexadecanoyl-[acp]. Hexadecanoyl-[acp] + NAD+ <=> trans-Hexadec-2-enoyl-[acp] + NADH + H+ (R04969, EC 1.3.1.9). Catalysed by enoyl-[acyl-carrier protein] reductase I: fabI; enoyl-[acyl-carrier protein] reductase / trans-2-enoyl-CoA reductase (NAD+): QA636_00265. Alternatively: Hexadecanoyl-[acp] + NADP+ <=> trans-Hexadec-2-enoyl-[acp] + NADPH + H+ (R04970, EC 1.3.1.10). Catalysed by enoyl-[acyl-carrier protein] reductase I: fabI.

## beta-Oxidation (module M00087, complete in this genome)
1) Palmitoyl-CoA => trans-Hexadec-2-enoyl-CoA. Palmitoyl-CoA + FAD <=> trans-Hexadec-2-enoyl-CoA + FADH2 (R01279, EC 1.3.8.7, 1.3.8.8, 1.3.99.-). Catalysed by acyl-CoA dehydrogenase: QA636_01195, QA636_02925, QA636_03155, QA636_08250, QA636_10500, QA636_10715, QA636_19105, QA636_24535, QA636_26320, QA636_26660, QA636_28095, QA636_30675, QA636_30710, QA636_32820, QA636_37170, QA636_41380; long-chain-acyl-CoA dehydrogenase: QA636_14240, QA636_27825; acyl-CoA dehydrogenase: QA636_09310.
2) trans-Hexadec-2-enoyl-CoA <=> (S)-3-Hydroxyhexadecanoyl-CoA. (S)-3-Hydroxyhexadecanoyl-CoA <=> trans-Hexadec-2-enoyl-CoA + H2O (R04738, EC 4.2.1.17). Catalysed by enoyl-CoA hydratase: QA636_30150; 3-hydroxyacyl-CoA dehydrogenase / enoyl-CoA hydratase / 3-hydroxybutyryl-CoA epimerase: QA636_09320, QA636_39990.
3) (S)-3-Hydroxyhexadecanoyl-CoA <=> 3-Oxopalmitoyl-CoA. (S)-3-Hydroxyhexadecanoyl-CoA + NAD+ <=> 3-Oxopalmitoyl-CoA + NADH + H+ (R04737, EC 1.1.1.35). Catalysed by 3-hydroxyacyl-CoA dehydrogenase / enoyl-CoA hydratase / 3-hydroxybutyryl-CoA epimerase: QA636_09320, QA636_39990; 3-hydroxyacyl-CoA dehydrogenase: QA636_40330.
4) 3-Oxopalmitoyl-CoA <=> Tetradecanoyl-CoA + Acetyl-CoA. Tetradecanoyl-CoA + Acetyl-CoA <=> CoA + 3-Oxopalmitoyl-CoA (R03991, EC 2.3.1.16). Catalysed by acetyl-CoA acyltransferase: QA636_06845, QA636_10140, QA636_40320, QA636_40650.
5) Tetradecanoyl-CoA => trans-Tetradec-2-enoyl-CoA. Tetradecanoyl-CoA + FAD <=> trans-Tetradec-2-enoyl-CoA + FADH2 (R03990, EC 1.3.8.7, 1.3.8.8, 1.3.99.-). Catalysed by acyl-CoA dehydrogenase: QA636_01195, QA636_02925, QA636_03155, QA636_08250, QA636_10500, QA636_10715, QA636_19105, QA636_24535, QA636_26320, QA636_26660, QA636_28095, QA636_30675, QA636_30710, QA636_32820, QA636_37170, QA636_41380; long-chain-acyl-CoA dehydrogenase: QA636_14240, QA636_27825; acyl-CoA dehydrogenase: QA636_09310.
6) trans-Tetradec-2-enoyl-CoA <=> (S)-3-Hydroxytetradecanoyl-CoA. (S)-3-Hydroxytetradecanoyl-CoA <=> trans-Tetradec-2-enoyl-CoA + H2O (R04740, EC 4.2.1.17). Catalysed by enoyl-CoA hydratase: QA636_30150; 3-hydroxyacyl-CoA dehydrogenase / enoyl-CoA hydratase / 3-hydroxybutyryl-CoA epimerase: QA636_09320, QA636_39990.
7) (S)-3-Hydroxytetradecanoyl-CoA <=> 3-Oxotetradecanoyl-CoA. (S)-3-Hydroxytetradecanoyl-CoA + NAD+ <=> 3-Oxotetradecanoyl-CoA + NADH (R04739, EC 1.1.1.35). Catalysed by 3-hydroxyacyl-CoA dehydrogenase / enoyl-CoA hydratase / 3-hydroxybutyryl-CoA epimerase: QA636_09320, QA636_39990; 3-hydroxyacyl-CoA dehydrogenase: QA636_40330.
8) 3-Oxotetradecanoyl-CoA <=> Lauroyl-CoA + Acetyl-CoA. Lauroyl-CoA + Acetyl-CoA <=> CoA + 3-Oxotetradecanoyl-CoA (R03858, EC 2.3.1.16). Catalysed by acetyl-CoA acyltransferase: QA636_06845, QA636_10140, QA636_40320, QA636_40650.
9) Lauroyl-CoA => 2-trans-Dodecenoyl-CoA. Lauroyl-CoA + FAD <=> 2-trans-Dodecenoyl-CoA + FADH2 (R03857, EC 1.3.8.7, 1.3.8.8, 1.3.99.-). Catalysed by acyl-CoA dehydrogenase: QA636_01195, QA636_02925, QA636_03155, QA636_08250, QA636_10500, QA636_10715, QA636_19105, QA636_24535, QA636_26320, QA636_26660, QA636_28095, QA636_30675, QA636_30710, QA636_32820, QA636_37170, QA636_41380; long-chain-acyl-CoA dehydrogenase: QA636_14240, QA636_27825; acyl-CoA dehydrogenase: QA636_09310.
10) 2-trans-Dodecenoyl-CoA <=> (S)-3-Hydroxydodecanoyl-CoA. (S)-3-Hydroxydodecanoyl-CoA <=> 2-trans-Dodecenoyl-CoA + H2O (R04170, EC 4.2.1.17). Catalysed by enoyl-CoA hydratase: QA636_30150; 3-hydroxyacyl-CoA dehydrogenase / enoyl-CoA hydratase / 3-hydroxybutyryl-CoA epimerase: QA636_09320, QA636_39990.
11) (S)-3-Hydroxydodecanoyl-CoA <=> 3-Oxododecanoyl-CoA. (S)-3-Hydroxydodecanoyl-CoA + NAD+ <=> 3-Oxododecanoyl-CoA + NADH + H+ (R04741, EC 1.1.1.35). Catalysed by 3-hydroxyacyl-CoA dehydrogenase / enoyl-CoA hydratase / 3-hydroxybutyryl-CoA epimerase: QA636_09320, QA636_39990; 3-hydroxyacyl-CoA dehydrogenase: QA636_40330.
12) 3-Oxododecanoyl-CoA <=> Decanoyl-CoA + Acetyl-CoA. Decanoyl-CoA + Acetyl-CoA <=> CoA + 3-Oxododecanoyl-CoA (R04742, EC 2.3.1.16). Catalysed by acetyl-CoA acyltransferase: QA636_06845, QA636_10140, QA636_40320, QA636_40650.
13) Decanoyl-CoA => trans-Dec-2-enoyl-CoA. Decanoyl-CoA + FAD <=> trans-Dec-2-enoyl-CoA + FADH2 (R04754, EC 1.3.8.7, 1.3.8.8, 1.3.99.-). Catalysed by acyl-CoA dehydrogenase: QA636_01195, QA636_02925, QA636_03155, QA636_08250, QA636_10500, QA636_10715, QA636_19105, QA636_24535, QA636_26320, QA636_26660, QA636_28095, QA636_30675, QA636_30710, QA636_32820, QA636_37170, QA636_41380; long-chain-acyl-CoA dehydrogenase: QA636_14240, QA636_27825; acyl-CoA dehydrogenase: QA636_09310.
14) trans-Dec-2-enoyl-CoA <=> (S)-Hydroxydecanoyl-CoA. (S)-Hydroxydecanoyl-CoA <=> trans-Dec-2-enoyl-CoA + H2O (R04744, EC 4.2.1.17). Catalysed by enoyl-CoA hydratase: QA636_30150; 3-hydroxyacyl-CoA dehydrogenase / enoyl-CoA hydratase / 3-hydroxybutyryl-CoA epimerase: QA636_09320, QA636_39990.
15) (S)-Hydroxydecanoyl-CoA <=> 3-Oxodecanoyl-CoA. (S)-Hydroxydecanoyl-CoA + NAD+ <=> 3-Oxodecanoyl-CoA + NADH + H+ (R04743, EC 1.1.1.35). Catalysed by 3-hydroxyacyl-CoA dehydrogenase: QA636_40330.
16) 3-Oxodecanoyl-CoA <=> Octanoyl-CoA + Acetyl-CoA. Octanoyl-CoA + Acetyl-CoA <=> CoA + 3-Oxodecanoyl-CoA (R03778, EC 2.3.1.16). Catalysed by acetyl-CoA acyltransferase: QA636_06845, QA636_10140, QA636_40320, QA636_40650.
17) Octanoyl-CoA => trans-Oct-2-enoyl-CoA. Octanoyl-CoA + FAD <=> trans-Oct-2-enoyl-CoA + FADH2 (R03777, EC 1.3.8.7, 1.3.8.8, 1.3.99.-). Catalysed by acyl-CoA dehydrogenase: QA636_01195, QA636_02925, QA636_03155, QA636_08250, QA636_10500, QA636_10715, QA636_19105, QA636_24535, QA636_26320, QA636_26660, QA636_28095, QA636_30675, QA636_30710, QA636_32820, QA636_37170, QA636_41380; long-chain-acyl-CoA dehydrogenase: QA636_14240, QA636_27825; acyl-CoA dehydrogenase: QA636_09310.
18) trans-Oct-2-enoyl-CoA <=> (S)-3-Hydroxyoctanoyl-CoA. (S)-3-Hydroxyoctanoyl-CoA <=> trans-Oct-2-enoyl-CoA + H2O (R04746, EC 4.2.1.17). Catalysed by enoyl-CoA hydratase: QA636_30150; 3-hydroxyacyl-CoA dehydrogenase / enoyl-CoA hydratase / 3-hydroxybutyryl-CoA epimerase: QA636_09320, QA636_39990.
19) (S)-3-Hydroxyoctanoyl-CoA <=> 3-Oxooctanoyl-CoA. (S)-3-Hydroxyoctanoyl-CoA + NAD+ <=> 3-Oxooctanoyl-CoA + NADH + H+ (R04745, EC 1.1.1.35). Catalysed by 3-hydroxyacyl-CoA dehydrogenase / enoyl-CoA hydratase / 3-hydroxybutyryl-CoA epimerase: QA636_09320, QA636_39990; 3-hydroxyacyl-CoA dehydrogenase: QA636_40330.
20) 3-Oxooctanoyl-CoA <=> Hexanoyl-CoA + Acetyl-CoA. Hexanoyl-CoA + Acetyl-CoA <=> CoA + 3-Oxooctanoyl-CoA (R04747, EC 2.3.1.16). Catalysed by acetyl-CoA acyltransferase: QA636_06845, QA636_10140, QA636_40320, QA636_40650.
21) Hexanoyl-CoA => trans-Hex-2-enoyl-CoA. Hexanoyl-CoA + FAD <=> trans-Hex-2-enoyl-CoA + FADH2 (R04751, EC 1.3.8.1, 1.3.8.7, 1.3.8.8, 1.3.99.-). Catalysed by butyryl-CoA dehydrogenase: QA636_11970; acyl-CoA dehydrogenase: QA636_01195, QA636_02925, QA636_03155, QA636_08250, QA636_10500, QA636_10715, QA636_19105, QA636_24535, QA636_26320, QA636_26660, QA636_28095, QA636_30675, QA636_30710, QA636_32820, QA636_37170, QA636_41380; long-chain-acyl-CoA dehydrogenase: QA636_14240, QA636_27825; acyl-CoA dehydrogenase: QA636_09310.
22) trans-Hex-2-enoyl-CoA <=> (S)-Hydroxyhexanoyl-CoA. (S)-Hydroxyhexanoyl-CoA <=> trans-Hex-2-enoyl-CoA + H2O (R04749, EC 4.2.1.17). Catalysed by enoyl-CoA hydratase: QA636_30150; 3-hydroxyacyl-CoA dehydrogenase / enoyl-CoA hydratase / 3-hydroxybutyryl-CoA epimerase: QA636_09320, QA636_39990.
23) (S)-Hydroxyhexanoyl-CoA <=> 3-Oxohexanoyl-CoA. (S)-Hydroxyhexanoyl-CoA + NAD+ <=> 3-Oxohexanoyl-CoA + NADH + H+ (R04748, EC 1.1.1.35). Catalysed by 3-hydroxyacyl-CoA dehydrogenase / enoyl-CoA hydratase / 3-hydroxybutyryl-CoA epimerase: QA636_09320, QA636_39990; 3-hydroxyacyl-CoA dehydrogenase: QA636_40330.
24) 3-Oxohexanoyl-CoA <=> Butanoyl-CoA + Acetyl-CoA. Acetyl-CoA + Butanoyl-CoA <=> CoA + 3-Oxohexanoyl-CoA (R01177, EC 2.3.1.16, 2.3.1.9). Catalysed by acetyl-CoA C-acetyltransferase: QA636_06845, QA636_09315, QA636_10140, QA636_14225, QA636_19625, QA636_26245, QA636_26340, QA636_27790, QA636_30735, QA636_39995, QA636_40320, QA636_40650, QA636_41935.
25) Butanoyl-CoA <=> Crotonoyl-CoA. Butanoyl-CoA + FAD <=> FADH2 + Crotonoyl-CoA (R01175, EC 1.3.8.1, 1.3.8.7, 1.3.99.-). Catalysed by butyryl-CoA dehydrogenase: QA636_11970; acyl-CoA dehydrogenase: QA636_01195, QA636_02925, QA636_03155, QA636_08250, QA636_10500, QA636_10715, QA636_19105, QA636_24535, QA636_26320, QA636_26660, QA636_28095, QA636_30675, QA636_30710, QA636_32820, QA636_37170, QA636_41380; acyl-CoA dehydrogenase: QA636_09310.
26) Crotonoyl-CoA <=> (S)-3-Hydroxybutanoyl-CoA. (S)-3-Hydroxybutanoyl-CoA <=> Crotonoyl-CoA + H2O (R03026, EC 4.2.1.17). Catalysed by enoyl-CoA hydratase: QA636_30150; 3-hydroxyacyl-CoA dehydrogenase / enoyl-CoA hydratase / 3-hydroxybutyryl-CoA epimerase: QA636_09320, QA636_39990.
27) (S)-3-Hydroxybutanoyl-CoA <=> Acetoacetyl-CoA. (S)-3-Hydroxybutanoyl-CoA + NAD+ <=> Acetoacetyl-CoA + NADH + H+ (R01975, EC 1.1.1.35). Catalysed by 3-hydroxyacyl-CoA dehydrogenase / enoyl-CoA hydratase / 3-hydroxybutyryl-CoA epimerase: QA636_09320, QA636_39990; 3-hydroxyacyl-CoA dehydrogenase: QA636_40330.
28) Acetoacetyl-CoA <=> Acetyl-CoA. 2 Acetyl-CoA <=> CoA + Acetoacetyl-CoA (R00238, EC 2.3.1.16, 2.3.1.9). Catalysed by acetyl-CoA C-acetyltransferase: QA636_06845, QA636_09315, QA636_10140, QA636_14225, QA636_19625, QA636_26245, QA636_26340, QA636_27790, QA636_30735, QA636_39995, QA636_40320, QA636_40650, QA636_41935.

## Fatty acid biosynthesis, initiation (module M00082, complete in this genome)
1) Acetyl-CoA => Malonyl-CoA. ATP + Acetyl-CoA + HCO3- <=> ADP + Orthophosphate + Malonyl-CoA (R00742, EC 6.4.1.2). Catalysed by acetyl-CoA carboxylase, biotin carboxylase subunit: accC (QA636_24170), QA636_28200; acetyl-CoA carboxylase carboxyl transferase subunit alpha: QA636_41695; acetyl-CoA carboxylase carboxyl transferase subunit beta: accD (QA636_00425); acetyl-CoA carboxylase biotin carboxyl carrier protein: accB (QA636_24165); acetyl-CoA/propionyl-CoA/long-chain acyl-CoA carboxylase, biotin carboxylase, biotin carboxyl carrier protein: QA636_33780.
2) Malonyl-CoA => Malonyl-[acyl-carrier protein]. Malonyl-CoA + Acyl-carrier protein <=> CoA + Malonyl-[acyl-carrier protein] (R01626, EC 2.3.1.39). Catalysed by [acyl-carrier-protein] S-malonyltransferase: fabD (QA636_25030).
3) From the substrate of step 1: Acetyl-CoA => Acetyl-[acyl-carrier protein]. Reaction R01624. No gene is listed for this step.
4) Acetyl-[acyl-carrier protein] + Malonyl-[acyl-carrier protein] => Acetoacetyl-[acp]. Reaction R04355 (fabB, fabF, QA636_26575, QA636_26580), as in step 1 of module M00083.
  Alternative to steps 3-4: Acetyl-CoA + Malonyl-[acyl-carrier protein] => Acetoacetyl-[acp]. Acetyl-CoA + Malonyl-[acyl-carrier protein] <=> Acetoacetyl-[acp] + CoA + CO2 (R10707, EC 2.3.1.180). Catalysed by 3-oxoacyl-[acyl-carrier-protein] synthase III: QA636_20920.

## Further reactions
  Hexadecanoic acid => Palmitoyl-CoA. ATP + Hexadecanoic acid + CoA <=> AMP + Palmitoyl-CoA + Diphosphate (R01280, EC 6.2.1.3). Catalysed by long-chain-fatty-acid---CoA ligase: QA636_03185, QA636_03235, QA636_10120, QA636_11825, QA636_16195, QA636_26055, QA636_26335, QA636_26690, QA636_28100, QA636_30645, QA636_32795, QA636_32860, QA636_38870, QA636_38940, QA636_39055, pimA (QA636_40325), QA636_40840.
  Hexadecanoyl-[acp] => 3-Oxostearoyl-[acp]. Hexadecanoyl-[acp] + Malonyl-[acyl-carrier protein] <=> 3-Oxostearoyl-[acp] + Acyl-carrier protein + CO2 (R07762, EC 2.3.1.179, 2.3.1.41). Catalysed by 3-oxoacyl-[acyl-carrier-protein] synthase I: fabB; 3-oxoacyl-[acyl-carrier-protein] synthase II: fabF, QA636_26575, QA636_26580.
  3-Oxostearoyl-[acp] => (3R)-3-Hydroxyoctadecanoyl-[acyl-carrier protein]. 3-Oxostearoyl-[acp] + NADPH + H+ <=> (3R)-3-Hydroxyoctadecanoyl-[acyl-carrier protein] + NADP+ (R07763, EC 1.1.1.100). Catalysed by 3-oxoacyl-[acyl-carrier protein] reductase: QA636_06030, fabG, QA636_26665, QA636_28640, QA636_31880, QA636_32020, QA636_34365, QA636_35250, QA636_38545, QA636_39220, QA636_39225.
  (3R)-3-Hydroxyoctadecanoyl-[acyl-carrier protein] => (2E)-Octadecenoyl-[acp]. (3R)-3-Hydroxyoctadecanoyl-[acyl-carrier protein] <=> (2E)-Octadecenoyl-[acp] + H2O (R07764, EC 2.3.1.-, 4.2.1.-). Catalysed by 3-hydroxyacyl-[acyl-carrier-protein] dehydratase: fabZ, QA636_26570.
  (2E)-Octadecenoyl-[acp] => Octadecanoyl-[acyl-carrier protein]. (2E)-Octadecenoyl-[acp] + NADH + H+ <=> Octadecanoyl-[acyl-carrier protein] + NAD+ (R07765, EC 1.3.1.9). Catalysed by enoyl-[acyl-carrier protein] reductase I: fabI.
  Links Stearoyl-CoA and Oleoyl-CoA. Stearoyl-CoA + 2 Ferrocytochrome b5 + Oxygen + 2 H+ <=> Oleoyl-CoA + 2 Ferricytochrome b5 + 2 H2O (R02222, EC 1.14.19.1). Catalysed by stearoyl-CoA desaturase (Delta-9 desaturase): QA636_18220, QA636_37800.

## Modules complete in this genome
  beta-Oxidation, acyl-CoA synthesis (M00086)
  Fatty acid biosynthesis, initiation (M00082)
  Fatty acid biosynthesis, elongation (M00083)
  beta-Oxidation (M00087)
